One subsystem of AGORA2 Bacillus cereus B4264, a genome-scale metabolic model of Bacillus cereus B4264, version 2.01: 203 reactions and 88 genes (part 2 of 2).

101. isotetradecanoyl-1-acylglycerol-3-phosphate O-acyltransferase, EC 2.3.1.51
   1-isotetradecanoyl-sn-glycerol 3-phosphate (12-methyl-tridecanoyl, iso-C14) + fa1coa,Iso-C14:0 CoA Isotetradecanoyl-CoA -> CoA + H+ + 1,2-diisotetradecanoyl-sn-glycerol 3-phosphate (12-methyl-tridecanoyl, iso-C14)  (cytosol)
   Genes: WP_000277783.1 or BCB4264_RS01175 or WP_000616578.1 or BCB4264_RS10960

102. isotetradecanoyl-phosphatidate cytidylyltransferase, EC 2.7.7.41
   CTP + H+ + 1,2-diisotetradecanoyl-sn-glycerol 3-phosphate (12-methyl-tridecanoyl, iso-C14) -> CDP-1,2-diisotetradecanoylglycerol (12-methyl-tridecanoyl, iso-C14) + Diphosphate  (cytosol)
   Genes: WP_000813594.1 or BCB4264_RS19285

103. isotetradecanoyl-CDPdiacylglycerolsn-glycerol-3-phosphate 3-phosphatidyltransferase, EC 2.7.8.5
   CDP-1,2-diisotetradecanoylglycerol (12-methyl-tridecanoyl, iso-C14) + Glycerol 3-phosphate -> CMP + H+ + Phosphatidylglycerophosphate (12-methyltridecanoyl, iso-C14)  (cytosol)
   Genes: BCB4264_RS19085 or WP_001052967.1

104. isotetradecanoyl-Phosphatidylglycerophosphate phosphohydrolase, EC 3.1.3.27
   H2O + Phosphatidylglycerophosphate (12-methyltridecanoyl, iso-C14) -> Phosphatidylglycerol (12-methyltridecanoyl, iso-C14) + phosphate  (cytosol)
   Genes: WP_000665103.1 or (BCB4264_RS24025 or BCB4264_RS06645 or BCB4264_RS11295 or WP_000868582.1)

105. isotetradecanoyl-CDPdiacylglycerol-serine O-phosphatidyltransferase, EC 2.7.8.8
   CDP-1,2-diisotetradecanoylglycerol (12-methyl-tridecanoyl, iso-C14) + L-serine -> CMP + H+ + Phosphatidylserine (12-methyl-tridecanoyl, iso-C14)  (cytosol)
   Genes: BCB4264_RS17340 or WP_000483080.1 or WP_033691883.1 or WP_000285417.1 or BCB4264_RS05005 or BCB4264_RS07285

106. isotetradecanoyl-phosphatidylserine decarboxylase, EC 4.1.1.65
   H+ + Phosphatidylserine (12-methyl-tridecanoyl, iso-C14) -> CO2 + Phosphatidylethanolamine (12-methyl-tridecanoyl, iso-C14)  (cytosol)
   Genes: BCB4264_RS21950

107. isopentadecanoyl-glycerol-3-phosphate O-acyltransferase, EC 2.3.1.15
   Glycerol 3-phosphate + H+ + fa3coa,Iso-C15:0 CoA Isopentadecanoyl-CoA -> 1-isopentadecanoyl-sn-glycerol 3-phosphate (13-methyl-tetradecanoyl, iso-C15) + CoA  (cytosol)
   Genes: (WP_000258974.1 or WP_000610870.1) or (BCB4264_RS18260 and BCB4264_RS19440)

108. isopentadecanoyl-1-acylglycerol-3-phosphate O-acyltransferase, EC 2.3.1.51
   1-isopentadecanoyl-sn-glycerol 3-phosphate (13-methyl-tetradecanoyl, iso-C15) + fa3coa,Iso-C15:0 CoA Isopentadecanoyl-CoA -> CoA + H+ + 1,2-diisopentadecanoyl-sn-glycerol 3-phosphate (13-methyl-tetradecanoyl, iso-C15)  (cytosol)
   Genes: BCB4264_RS01175 or WP_000277783.1 or BCB4264_RS10960 or WP_000616578.1

109. isopentadecanoyl-phosphatidate cytidylyltransferase, EC 2.7.7.41
   CTP + H+ + 1,2-diisopentadecanoyl-sn-glycerol 3-phosphate (13-methyl-tetradecanoyl, iso-C15) -> CDP-1,2-diisopentadecanoylglycerol (13-methyl-tetradecanoyl, iso-C15) + Diphosphate  (cytosol)
   Genes: WP_000813594.1 or BCB4264_RS19285

110. isopentadecanoyl-CDPdiacylglycerolsn-glycerol-3-phosphate 3-phosphatidyltransferase, EC 2.7.8.5
   CDP-1,2-diisopentadecanoylglycerol (13-methyl-tetradecanoyl, iso-C15) + Glycerol 3-phosphate -> CMP + H+ + Phosphatidylglycerophosphate (13-methyltetradecanoyl, iso-C15)  (cytosol)
   Genes: WP_001052967.1 or BCB4264_RS19085

111. isopentadecanoyl-Phosphatidylglycerophosphate phosphohydrolase, EC 3.1.3.27
   H2O + Phosphatidylglycerophosphate (13-methyltetradecanoyl, iso-C15) -> Phosphatidylglycerol (13-methyltetradecanoyl, iso-C15) + phosphate  (cytosol)
   Genes: WP_000665103.1 or (BCB4264_RS24025 or WP_000868582.1 or BCB4264_RS11295 or BCB4264_RS06645)

112. isopentadecanoyl-CDPdiacylglycerol-serine O-phosphatidyltransferase, EC 2.7.8.8
   CDP-1,2-diisopentadecanoylglycerol (13-methyl-tetradecanoyl, iso-C15) + L-serine -> CMP + H+ + Phosphatidylserine (13-methyl-tetradecanoyl, iso-C15)  (cytosol)
   Genes: BCB4264_RS07285 or BCB4264_RS05005 or WP_000483080.1 or WP_000285417.1 or WP_033691883.1 or BCB4264_RS17340

113. isopentadecanoyl-phosphatidylserine decarboxylase, EC 4.1.1.65
   H+ + Phosphatidylserine (13-methyl-tetradecanoyl, iso-C15) -> CO2 + Phosphatidylethanolamine (13-methyl-tetradecanoyl, iso-C15)  (cytosol)
   Genes: BCB4264_RS21950

114. isohexadecanoyl-glycerol-3-phosphate O-acyltransferase, EC 2.3.1.15
   Glycerol 3-phosphate + H+ + fa6coa,Iso-C16:0 CoA Isohexadecanoyl-CoA -> 1-isohexadecanoyl-sn-glycerol 3-phosphate (14-methyl-pentadecanoyl, iso-C16) + CoA  (cytosol)
   Genes: (WP_000610870.1 or WP_000258974.1) or (BCB4264_RS18260 and BCB4264_RS19440)

115. isohexadecanoyl-1-acylglycerol-3-phosphate O-acyltransferase, EC 2.3.1.51
   1-isohexadecanoyl-sn-glycerol 3-phosphate (14-methyl-pentadecanoyl, iso-C16) + fa6coa,Iso-C16:0 CoA Isohexadecanoyl-CoA -> CoA + H+ + 1,2-diisohexadecanoyl-sn-glycerol 3-phosphate (14-methyl-pentadecanoyl, iso-C16)  (cytosol)
   Genes: BCB4264_RS10960 or WP_000616578.1 or WP_000277783.1 or BCB4264_RS01175

116. isohexadecanoyl-phosphatidate cytidylyltransferase, EC 2.7.7.41
   CTP + H+ + 1,2-diisohexadecanoyl-sn-glycerol 3-phosphate (14-methyl-pentadecanoyl, iso-C16) -> CDP-1,2-diisohexadecanoylglycerol (14-methyl-pentadecanoyl, iso-C16) + Diphosphate  (cytosol)
   Genes: BCB4264_RS19285 or WP_000813594.1

117. isohexadecanoyl-CDPdiacylglycerolsn-glycerol-3-phosphate 3-phosphatidyltransferase, EC 2.7.8.5
   CDP-1,2-diisohexadecanoylglycerol (14-methyl-pentadecanoyl, iso-C16) + Glycerol 3-phosphate -> CMP + H+ + Phosphatidylglycerophosphate (14-methylpentadecanoyl, iso-C16)  (cytosol)
   Genes: BCB4264_RS19085 or WP_001052967.1

118. isohexadecanoyl-Phosphatidylglycerophosphate phosphohydrolase, EC 3.1.3.27
   H2O + Phosphatidylglycerophosphate (14-methylpentadecanoyl, iso-C16) -> Phosphatidylglycerol (14-methylpentadecanoyl, iso-C16) + phosphate  (cytosol)
   Genes: WP_000665103.1 or (BCB4264_RS24025 or BCB4264_RS06645 or BCB4264_RS11295 or WP_000868582.1)

119. isohexadecanoyl-CDPdiacylglycerol-serine O-phosphatidyltransferase, EC 2.7.8.8
   CDP-1,2-diisohexadecanoylglycerol (14-methyl-pentadecanoyl, iso-C16) + L-serine -> CMP + H+ + Phosphatidylserine (14-methyl-pentadecanoyl, iso-C16)  (cytosol)
   Genes: BCB4264_RS07285 or BCB4264_RS05005 or WP_033691883.1 or WP_000285417.1 or WP_000483080.1 or BCB4264_RS17340

120. isohexadecanoyl-phosphatidylserine decarboxylase, EC 4.1.1.65
   H+ + Phosphatidylserine (14-methyl-pentadecanoyl, iso-C16) -> CO2 + Phosphatidylethanolamine (14-methyl-pentadecanoyl, iso-C16)  (cytosol)
   Genes: BCB4264_RS21950

121. isoheptadecanoyl-glycerol-3-phosphate O-acyltransferase, EC 2.3.1.15
   Glycerol 3-phosphate + fa11coa, Iso-C17:0 CoA Isoheptadecanoyl-CoA -> 1-isoheptadecanoyl-sn-glycerol 3-phosphate (15-methyl-hexadecanoyl, iso-C17) + CoA  (cytosol)
   Genes: (WP_000258974.1 or WP_000610870.1) or (BCB4264_RS19440 and BCB4264_RS18260)

122. isoheptadecanoyl-1-acylglycerol-3-phosphate O-acyltransferase, EC 2.3.1.51
   1-isoheptadecanoyl-sn-glycerol 3-phosphate (15-methyl-hexadecanoyl, iso-C17) + fa11coa, Iso-C17:0 CoA Isoheptadecanoyl-CoA -> CoA + 1,2-diisoheptadecanoyl-sn-glycerol 3-phosphate (15-methyl-hexadecanoyl, iso-C17)  (cytosol)
   Genes: BCB4264_RS01175 or WP_000277783.1 or WP_000616578.1 or BCB4264_RS10960

123. isoheptadecanoyl-phosphatidate cytidylyltransferase, EC 2.7.7.41
   CTP + H+ + 1,2-diisoheptadecanoyl-sn-glycerol 3-phosphate (15-methyl-hexadecanoyl, iso-C17) -> CDP-1,2-diisoheptadecanoylglycerol (15-methyl-hexadecanoyl, iso-C17) + Diphosphate  (cytosol)
   Genes: WP_000813594.1 or BCB4264_RS19285

124. isoheptadecanoyl-CDPdiacylglycerolsn-glycerol-3-phosphate 3-phosphatidyltransferase, EC 2.7.8.5
   CDP-1,2-diisoheptadecanoylglycerol (15-methyl-hexadecanoyl, iso-C17) + Glycerol 3-phosphate -> CMP + H+ + Phosphatidylglycerophosphate (15-methyl-hexadecanoyl, iso-C17)  (cytosol)
   Genes: BCB4264_RS19085 or WP_001052967.1

125. isoheptadecanoyl-Phosphatidylglycerophosphate phosphohydrolase, EC 3.1.3.27
   H2O + Phosphatidylglycerophosphate (15-methyl-hexadecanoyl, iso-C17) -> Phosphatidylglycerol (15-methyl-hexadecanoyl, iso-C17) + phosphate  (cytosol)
   Genes: WP_000665103.1 or (BCB4264_RS06645 or BCB4264_RS11295 or WP_000868582.1 or BCB4264_RS24025)

126. isoheptadecanoyl-CDPdiacylglycerol-serine O-phosphatidyltransferase, EC 2.7.8.8
   CDP-1,2-diisoheptadecanoylglycerol (15-methyl-hexadecanoyl, iso-C17) + L-serine -> CMP + H+ + Phosphatidylserine (15-methyl-hexadecanoyl, iso-C17)  (cytosol)
   Genes: WP_000285417.1 or WP_033691883.1 or WP_000483080.1 or BCB4264_RS17340 or BCB4264_RS07285 or BCB4264_RS05005

127. isoheptadecanoyl-phosphatidylserine decarboxylase, EC 4.1.1.65
   H+ + Phosphatidylserine (15-methyl-hexadecanoyl, iso-C17) -> CO2 + Phosphatidylethanolamine (15-methyl-hexadecanoyl, iso-C17)  (cytosol)
   Genes: BCB4264_RS21950

128. isoheptadecanoyl-phosphatidic acid phosphatase, EC 3.1.3.4
   H2O + 1,2-diisoheptadecanoyl-sn-glycerol 3-phosphate (15-methyl-hexadecanoyl, iso-C17) -> 1,2-Diisoheptadecanoyl-sn-glycerol + phosphate  (cytosol)

129. isoheptadecanoyl-Diacylglycerol kinase, EC 2.7.1.107
   1,2-Diisoheptadecanoyl-sn-glycerol + ATP -> ADP + H+ + 1,2-diisoheptadecanoyl-sn-glycerol 3-phosphate (15-methyl-hexadecanoyl, iso-C17)  (cytosol)
   Genes: WP_000085782.1 or WP_000977679.1 or BCB4264_RS21760 or WP_000715467.1

130. glycerol-3-phosphate cytidylyltransferase, EC 2.7.7.39
   CTP + Glycerol 3-phosphate + H+ -> CDPglycerol + Diphosphate  (cytosol)

131. Glycerol-3-Phosphate Dehydrogenase (NAD), EC 1.1.1.94
   Glycerol 3-phosphate + NAD+ <-> Dihydroxyacetone phosphate + H+ + NADH  (cytosol)
   Genes: BCB4264_RS07730 or BCB4264_RS07730

132. Alkaline Phosphatase, EC 3.1.3.1
   Dihydroxyacetone phosphate + H2O -> glycerone + phosphate  (cytosol)
   Genes: WP_000880691.1 or WP_000714913.1 or WP_000418905.1 or BCB4264_RS14785 or WP_000454754.1 or WP_000435023.1 or WP_000347517.1 or BCB4264_RS21990 or WP_000434878.1 or WP_000935918.1

133. dihydroxyacetone kinase, EC 2.7.1.29
   ATP + glycerone -> ADP + Dihydroxyacetone phosphate + H+  (cytosol)
   Genes: BCB4264_RS05050

134. Acyl-CoA:glycerone-phosphate O-acyltransferase
   Acyl coenzyme A + Dihydroxyacetone phosphate <-> 1-acylglycerone 3-phosphate(2-) + CoA + H+  (cytosol)
   Genes: BCB4264_RS27215 or WP_001121540.1

135. glycerol-3-phosphate dehydrogenase (NADP), EC 1.1.1.94
   Glycerol 3-phosphate + NADP+ -> Dihydroxyacetone phosphate + H+ + NADPH  (cytosol)
   Genes: BCB4264_RS07730 or BCB4264_RS07730

136. glycerol-3-phosphate dehydrogenase (ubiquinone-8), EC 1.1.99.5
   Glycerol 3-phosphate + Ubiquinone-8 -> Dihydroxyacetone phosphate + Ubiquinol-8  (cytosol)
   Genes: WP_000672836.1

137. glycerol-3-phosphate dehydrogenase (menaquinone-8), EC 1.1.99.5
   Glycerol 3-phosphate + Menaquinone 8 -> Dihydroxyacetone phosphate + Menaquinol 8  (cytosol)
   Genes: BCB4264_RS05315

138. glycerol-3-phosphate dehydrogenase (demethylmenaquinone-8), EC 1.1.99.5
   2-Demethylmenaquinone 8 + Glycerol 3-phosphate -> 2-Demethylmenaquinol 8 + Dihydroxyacetone phosphate  (cytosol)
   Genes: BCB4264_RS05315

139. glycerol 3 phosphate dehydrogenase FAD irreversible
   FAD + Glycerol 3-phosphate -> Dihydroxyacetone phosphate + FADH2  (cytosol)
   Genes: BCB4264_RS05315 or WP_000672836.1

140. Phosphatidylserine syntase (n-C14:0), EC 2.7.8.8
   CDP-1,2-ditetradecanoylglycerol + L-serine -> CMP + H+ + phosphatidylserine (ditetradecanoyl, n-C14:0)  (cytosol)
   Genes: BCB4264_RS05005 or BCB4264_RS07285 or BCB4264_RS17340 or WP_000483080.1 or WP_000285417.1 or WP_033691883.1

141. Phosphatidylserine decarboxylase (n-C14:0), EC 4.1.1.65
   H+ + phosphatidylserine (ditetradecanoyl, n-C14:0) -> CO2 + phosphatidylethanolamine (ditetradecanoyl, n-C14:0)  (cytosol)
   Genes: BCB4264_RS21950

142. anteisopentadecanoyl-UDP-glucosyltransferase (monoglucosyl)
   1,2-Dianteisopentadecanoyl-sn-glycerol + UDPglucose <-> H+ + Monoglucosyl-1,2 dianteisopentadecanoylglycerol + UDP  (cytosol)
   Genes: BCB4264_RS02600

143. anteisopentadecanoyl-UDP-glucosyltransferase (diglucosyl)
   Monoglucosyl-1,2 dianteisopentadecanoylglycerol + UDPglucose <-> Diglucosyl-1,2 dianteisopentadecanoylglycerol + H+ + UDP  (cytosol)
   Genes: BCB4264_RS02600

144. apolipoprotein N acyl transferase, EC 2.3.1.-
   Acetyl-CoA + H2O + 2,3,4,5-Tetrahydrodipicolinate <-> N Acetyl L 2 amino 6 oxopimelate + CoA  (cytosol)
   Genes: 405532.5.3969.peg

145. 6-carboxyhexanoate-CoA ligase, EC 6.2.1.14
   ATP + CoA + Pimelate -> AMP + Pimeloyl-CoA + Diphosphate  (cytosol)

146. CTP:D-fructose-6-phosphate 1-phosphotransferase
   CTP + D-Fructose 6-phosphate <-> CDP + D-Fructose 1,6-bisphosphate + H+  (cytosol)
   Genes: BCB4264_RS00105 or WP_000148223.1 or BCB4264_RS00100

147. 1,2-Diacyl-3-beta-D-galactosyl-sn-glycerol acylhydrolase
   D-Galactosyldiacylglycerol + 2 H2O <-> Galactosylglycerol + 2 R total + 2 H+  (cytosol)
   Genes: BCB4264_RS12715

148. diacylglycerol kinase (n-C12:0), EC 2.7.1.107
   1,2-Diacyl-sn-glycerol (didodecanoyl, n-C12:0) + ATP -> ADP + H+ + 1,2-didodecanoyl-sn-glycerol 3-phosphate  (cytosol)
   Genes: WP_000715467.1 or WP_000977679.1 or WP_000085782.1 or BCB4264_RS21760

149. diacylglycerol kinase (n-C14:0), EC 2.7.1.107
   1,2-Diacyl-sn-glycerol (ditetradecanoyl, n-C14:0) + ATP -> ADP + H+ + 1,2-ditetradecanoyl-sn-glycerol 3-phosphate  (cytosol)
   Genes: WP_000715467.1 or BCB4264_RS21760 or WP_000085782.1 or WP_000977679.1

150. diacylglycerol kinase (n-C14:1), EC 2.7.1.107
   1,2-Diacyl-sn-glycerol (ditetradec-7-enoyl, n-C14:1) + ATP -> ADP + H+ + 1,2-ditetradec-7-enoyl-sn-glycerol 3-phosphate  (cytosol)
   Genes: WP_000715467.1 or BCB4264_RS21760 or WP_000085782.1 or WP_000977679.1

151. diacylglycerol kinase (n-C16:0), EC 2.7.1.107
   1,2-Diacyl-sn-glycerol (dihexadecanoyl, n-C16:0) + ATP -> ADP + H+ + 1,2-dihexadecanoyl-sn-glycerol 3-phosphate  (cytosol)
   Genes: WP_000715467.1 or WP_000977679.1 or WP_000085782.1 or BCB4264_RS21760

152. diacylglycerol kinase (n-C16:1), EC 2.7.1.107
   1,2-Diacyl-sn-glycerol (dihexadec-9-enoyl, n-C16:1) + ATP -> ADP + H+ + 1,2-dihexadec-9-enoyl-sn-glycerol 3-phosphate  (cytosol)
   Genes: WP_000085782.1 or WP_000977679.1 or BCB4264_RS21760 or WP_000715467.1

153. diacylglycerol kinase (n-C18:1), EC 2.7.1.107
   1,2-Diacyl-sn-glycerol (dioctadec-11-enoyl, n-C18:1) + ATP -> ADP + H+ + 1,2-dioctadec-11-enoyl-sn-glycerol 3-phosphate  (cytosol)
   Genes: WP_000085782.1 or WP_000977679.1 or BCB4264_RS21760 or WP_000715467.1

154. Ethanolamine-Phosphate Cytidylyltransferase, EC 2.7.7.14
   (2-Aminoethyl)phosphonate + CTP + H+ -> CMP-2-aminoethylphosphonate + Diphosphate  (cytosol)
   Genes: BCB4264_RS21920

155. Glycerophosphodiester Phosphodiesterase (Glycerophosphocholine), EC 3.1.4.2, 3.1.4.46
   sn-Glycero-3-phosphocholine + H2O -> Choline + Glycerol 3-phosphate + H+  (cytosol)
   Genes: (BCB4264_RS27060 or BCB4264_RS21070 or WP_000725648.1 or WP_000172583.1 or WP_001164717.1 or BCB4264_RS03155 or WP_001226333.1) or (BCB4264_RS13230 or BCB4264_RS17260)

156. Choline dehydrogenase (NADP)
   Choline + NADP+ <-> betaine aldehyde + H+ + NADPH  (cytosol)
   Genes: BCB4264_RS11085 or BCB4264_RS22105 or WP_001158672.1 or WP_000645269.1 or BCB4264_RS13160 or WP_000901743.1 or WP_000438840.1 or WP_000644548.1

157. Phosphatidylcholine:Sterol O-Acyltransferase, EC 2.3.1.43
   cholesterol + Phosphatidylcholine -> lysophosphatidylcholine + cholesterol ester  (cytosol)
   Genes: BCB4264_RS20800 or WP_001077285.1

158. Lysolecithin 2,3-acylmutase
   2-Acyl-Sn-Glycero-3-Phosphocholine <-> lysophosphatidylcholine  (cytosol)
   Genes: WP_000521476.1 or BCB4264_RS00960

159. Lysoplasmalogen Ethanolamine Phosphohydrolase, EC 3.1.4.38
   1-(1-Alkenyl)-Sn-Glycero-3-Phosphoethanolamine + H2O -> 1-(1-Alkenyl)-Sn-Glycerol + O-phosphonatoethanaminium(1-) + H+  (cytosol)
   Genes: WP_000649835.1

160. Phosphoethanolamine Cytidyltransferase, EC 2.7.7.14
   CTP + O-phosphonatoethanaminium(1-) + H+ -> CDP-ethanolamine(1-) + Diphosphate  (cytosol)
   Genes: BCB4264_RS21920

161. Alkyl Acylglycerol Phosphoethanolamine Transferase
   1-alkyl 2-acylglycerol + CDP-ethanolamine(1-) + H+ -> 1-alkyl 2-acylglycerol 3-phosphoethanolamine + CMP + H2O  (cytosol)
   Genes: WP_000893060.1 or BCB4264_RS19740

162. anteisopentadecanoyl-Diacylglycerol kinase, EC 2.7.1.107
   1,2-Dianteisopentadecanoyl-sn-glycerol + ATP -> ADP + H+ + 1,2-dianteisopentadecanoyl-sn-glycerol 3-phosphate (12-methyl-tetradecanoyl, anteiso-C15)  (cytosol)
   Genes: WP_000715467.1 or WP_000977679.1 or WP_000085782.1 or BCB4264_RS21760

163. isohexadecanoyl-Diacylglycerol kinase, EC 2.7.1.107
   1,2-Diisohexadecanoyl-sn-glycerol + ATP -> ADP + H+ + 1,2-diisohexadecanoyl-sn-glycerol 3-phosphate (14-methyl-pentadecanoyl, iso-C16)  (cytosol)
   Genes: WP_000977679.1 or WP_000085782.1 or BCB4264_RS21760 or WP_000715467.1

164. isopentadecanoyl-Diacylglycerol kinase, EC 2.7.1.107
   1,2-Diisopentadecanoyl-sn-glycerol + ATP -> ADP + H+ + 1,2-diisopentadecanoyl-sn-glycerol 3-phosphate (13-methyl-tetradecanoyl, iso-C15)  (cytosol)
   Genes: BCB4264_RS21760 or WP_000977679.1 or WP_000085782.1 or WP_000715467.1

165. isotetradecanoyl-Diacylglycerol kinase, EC 2.7.1.107
   1,2-Diisotetradecanoyl-sn-glycerol + ATP -> ADP + H+ + 1,2-diisotetradecanoyl-sn-glycerol 3-phosphate (12-methyl-tridecanoyl, iso-C14)  (cytosol)
   Genes: WP_000715467.1 or WP_000977679.1 or WP_000085782.1 or BCB4264_RS21760

166. Lysophospholipase L1 (2-acylglycerophosphoethanolamine, n-C12:0), EC 3.1.1.5
   1-Acyl-sn-glycero-3-phosphoethanolamine (n-C12:0) + H2O -> laurate + sn-Glycero-3-phosphoethanolamine + H+  (cytosol)
   Genes: BCB4264_RS24015 or BCB4264_RS09180

167. Glycerophosphodiester phosphodiesterase (Glycerophosphoethanolamine), EC 3.1.4.46
   sn-Glycero-3-phosphoethanolamine + H2O -> Ethanolamine + Glycerol 3-phosphate + H+  (cytosol)
   Genes: (WP_001226333.1 or BCB4264_RS03155 or WP_000172583.1 or WP_000725648.1 or BCB4264_RS21070 or BCB4264_RS27060 or WP_001164717.1) or (BCB4264_RS13230 or BCB4264_RS17260)

168. Lysophospholipase L1 (2-acylglycerophosphoethanolamine, n-C14:0), EC 3.1.1.5
   1-Acyl-sn-glycero-3-phosphoethanolamine (n-C14:0) + H2O -> sn-Glycero-3-phosphoethanolamine + H+ + tetradecanoate (n-C14:0)  (cytosol)
   Genes: BCB4264_RS24015 or BCB4264_RS09180

169. Lysophospholipase L1 (2-acylglycerophosphoethanolamine, n-C14:1), EC 3.1.1.5
   1-Acyl-sn-glycero-3-phosphoethanolamine (n-C14:1) + H2O -> sn-Glycero-3-phosphoethanolamine + H+ + tetradecenoate (n-C14:1)  (cytosol)
   Genes: BCB4264_RS24015 or BCB4264_RS09180

170. Lysophospholipase L1 (2-acylglycerophosphoethanolamine, n-C16:0), EC 3.1.1.5
   1-Acyl-sn-glycero-3-phosphoethanolamine (n-C16:0) + H2O -> sn-Glycero-3-phosphoethanolamine + H+ + Hexadecanoate (n-C16:0)  (cytosol)
   Genes: BCB4264_RS24015 or BCB4264_RS09180

171. Lysophospholipase L1 (2-acylglycerophosphoethanolamine, n-C16:1), EC 3.1.1.5
   1-Acyl-sn-glycero-3-phosphoethanolamine (n-C16:1) + H2O -> sn-Glycero-3-phosphoethanolamine + H+ + Hexadecenoate (n-C16:1)  (cytosol)
   Genes: BCB4264_RS24015 or BCB4264_RS09180

172. Lysophospholipase L1 (2-acylglycerophosphoethanolamine, n-C18:0), EC 3.1.1.5
   1-Acyl-sn-glycero-3-phosphoethanolamine (n-C18:0) + H2O -> sn-Glycero-3-phosphoethanolamine + H+ + octadecanoate (n-C18:0)  (cytosol)
   Genes: BCB4264_RS09180 or BCB4264_RS24015

173. Lysophospholipase L1 (2-acylglycerophosphoethanolamine, n-C18:1), EC 3.1.1.5
   1-Acyl-sn-glycero-3-phosphoethanolamine (n-C18:1) + H2O -> sn-Glycero-3-phosphoethanolamine + H+ + octadecenoate (n-C18:1)  (cytosol)
   Genes: BCB4264_RS24015 or BCB4264_RS09180

174. Lysophospholipase L1 (2-acylglycerophosphoglycerol, n-C12:0), EC 3.1.1.5
   1-Acyl-sn-glycero-3-phosphoglycerol (n-C12:0) + H2O -> laurate + Glycerophosphoglycerol + H+  (cytosol)
   Genes: BCB4264_RS24015 or BCB4264_RS09180

175. Glycerophosphodiester phosphodiesterase (Glycerophosphoglycerol), EC 3.1.4.46
   Glycerophosphoglycerol + H2O -> Glycerol 3-phosphate + Glycerol + H+  (cytosol)
   Genes: (BCB4264_RS03155 or WP_001226333.1 or BCB4264_RS27060 or BCB4264_RS21070 or WP_000725648.1 or WP_000172583.1 or WP_001164717.1) or (BCB4264_RS17260 or BCB4264_RS13230)

176. Lysophospholipase L1 (2-acylglycerophosphoglycerol, n-C14:0), EC 3.1.1.5
   1-Acyl-sn-glycero-3-phosphoglycerol (n-C14:0) + H2O -> Glycerophosphoglycerol + H+ + tetradecanoate (n-C14:0)  (cytosol)
   Genes: BCB4264_RS24015 or BCB4264_RS09180

177. Lysophospholipase L1 (2-acylglycerophosphoglycerol, n-C14:1), EC 3.1.1.5
   1-Acyl-sn-glycero-3-phosphoglycerol (n-C14:1) + H2O -> Glycerophosphoglycerol + H+ + tetradecenoate (n-C14:1)  (cytosol)
   Genes: BCB4264_RS24015 or BCB4264_RS09180

178. Lysophospholipase L1 (2-acylglycerophosphoglycerol, n-C16:0), EC 3.1.1.5
   1-Acyl-sn-glycero-3-phosphoglycerol (n-C16:0) + H2O -> Glycerophosphoglycerol + H+ + Hexadecanoate (n-C16:0)  (cytosol)
   Genes: BCB4264_RS24015 or BCB4264_RS09180

179. Lysophospholipase L1 (2-acylglycerophosphoglycerol, n-C16:1), EC 3.1.1.5
   1-Acyl-sn-glycero-3-phosphoglycerol (n-C16:1) + H2O -> Glycerophosphoglycerol + H+ + Hexadecenoate (n-C16:1)  (cytosol)
   Genes: BCB4264_RS09180 or BCB4264_RS24015

180. Lysophospholipase L1 (2-acylglycerophosphoglycerol, n-C18:0), EC 3.1.1.5
   1-Acyl-sn-glycero-3-phosphoglycerol (n-C18:0) + H2O -> Glycerophosphoglycerol + H+ + octadecanoate (n-C18:0)  (cytosol)
   Genes: BCB4264_RS09180 or BCB4264_RS24015

181. Lysophospholipase L1 (2-acylglycerophosphoglycerol, n-C18:1), EC 3.1.1.5
   1-Acyl-sn-glycero-3-phosphoglycerol (n-C18:1) + H2O -> Glycerophosphoglycerol + H+ + octadecenoate (n-C18:1)  (cytosol)
   Genes: BCB4264_RS24015 or BCB4264_RS09180

182. Lysophospholipase L2 (2-acylglycerophosphotidate, n-C12:0), EC 3.1.1.5
   2-dodecanoyl-sn-glycerol 3-phosphate + H2O -> laurate + Glycerol 3-phosphate + 2 H+  (cytosol)
   Genes: BCB4264_RS09180 or BCB4264_RS24015

183. Lysophospholipase L2 (2-acylglycerophosphotidate, n-C14:0), EC 3.1.1.5
   2-tetradecanoyl-sn-glycerol 3-phosphate + H2O -> Glycerol 3-phosphate + 2 H+ + tetradecanoate (n-C14:0)  (cytosol)
   Genes: BCB4264_RS09180 or BCB4264_RS24015

184. Lysophospholipase L2 (2-acylglycerophosphotidate, n-C14:1), EC 3.1.1.5
   2-tetradec-7-enoyl-sn-glycerol 3-phosphate + H2O -> Glycerol 3-phosphate + 2 H+ + tetradecenoate (n-C14:1)  (cytosol)
   Genes: BCB4264_RS24015 or BCB4264_RS09180

185. Lysophospholipase L2 (2-acylglycerophosphotidate, n-C16:0), EC 3.1.1.5
   2-hexadecanoyl-sn-glycerol 3-phosphate + H2O -> Glycerol 3-phosphate + 2 H+ + Hexadecanoate (n-C16:0)  (cytosol)
   Genes: BCB4264_RS24015 or BCB4264_RS09180

186. Lysophospholipase L2 (2-acylglycerophosphotidate, n-C16:1), EC 3.1.1.5
   2-hexadec-9-enoyl-sn-glycerol 3-phosphate + H2O -> Glycerol 3-phosphate + 2 H+ + Hexadecenoate (n-C16:1)  (cytosol)
   Genes: BCB4264_RS24015 or BCB4264_RS09180

187. Lysophospholipase L2 (2-acylglycerophosphotidate, n-C18:0), EC 3.1.1.5
   2-octadecanoyl-sn-glycerol 3-phosphate + H2O -> Glycerol 3-phosphate + 2 H+ + octadecanoate (n-C18:0)  (cytosol)
   Genes: BCB4264_RS09180 or BCB4264_RS24015

188. Lysophospholipase L2 (2-acylglycerophosphotidate, n-C18:1), EC 3.1.1.5
   2-octadec-11-enoyl-sn-glycerol 3-phosphate + H2O -> Glycerol 3-phosphate + 2 H+ + octadecenoate (n-C18:1)  (cytosol)
   Genes: BCB4264_RS24015 or BCB4264_RS09180

189. Lysophospholipase L2 (2-acylglycerophosphoethanolamine, n-C12:0), EC 3.1.1.5
   2-Acyl-sn-glycero-3-phosphoethanolamine (n-C12:0) + H2O -> laurate + sn-Glycero-3-phosphoethanolamine + H+  (cytosol)
   Genes: BCB4264_RS24015 or BCB4264_RS09180

190. Lysophospholipase L2 (2-acylglycerophosphoethanolamine, n-C14:0), EC 3.1.1.5
   2-Acyl-sn-glycero-3-phosphoethanolamine (n-C14:0) + H2O -> sn-Glycero-3-phosphoethanolamine + H+ + tetradecanoate (n-C14:0)  (cytosol)
   Genes: BCB4264_RS09180 or BCB4264_RS24015

191. Lysophospholipase L2 (2-acylglycerophosphoethanolamine, n-C14:1), EC 3.1.1.5
   2-Acyl-sn-glycero-3-phosphoethanolamine (n-C14:1) + H2O -> sn-Glycero-3-phosphoethanolamine + H+ + tetradecenoate (n-C14:1)  (cytosol)
   Genes: BCB4264_RS24015 or BCB4264_RS09180

192. Lysophospholipase L2 (2-acylglycerophosphoethanolamine, n-C16:0), EC 3.1.1.5
   2-Acyl-sn-glycero-3-phosphoethanolamine (n-C16:0) + H2O -> sn-Glycero-3-phosphoethanolamine + H+ + Hexadecanoate (n-C16:0)  (cytosol)
   Genes: BCB4264_RS24015 or BCB4264_RS09180

193. Lysophospholipase L2 (2-acylglycerophosphoethanolamine, n-C16:1), EC 3.1.1.5
   2-Acyl-sn-glycero-3-phosphoethanolamine (n-C16:1) + H2O -> sn-Glycero-3-phosphoethanolamine + H+ + Hexadecenoate (n-C16:1)  (cytosol)
   Genes: BCB4264_RS24015 or BCB4264_RS09180

194. Lysophospholipase L2 (2-acylglycerophosphoethanolamine, n-C18:0), EC 3.1.1.5
   2-Acyl-sn-glycero-3-phosphoethanolamine (n-C18:0) + H2O -> sn-Glycero-3-phosphoethanolamine + H+ + octadecanoate (n-C18:0)  (cytosol)
   Genes: BCB4264_RS24015 or BCB4264_RS09180

195. Lysophospholipase L2 (2-acylglycerophosphoethanolamine, n-C18:1), EC 3.1.1.5
   2-Acyl-sn-glycero-3-phosphoethanolamine (n-C18:1) + H2O -> sn-Glycero-3-phosphoethanolamine + H+ + octadecenoate (n-C18:1)  (cytosol)
   Genes: BCB4264_RS24015 or BCB4264_RS09180

196. Lysophospholipase L2 (2-acylglycerophosphoglycerol, n-C12:0), EC 3.1.1.5
   2-Acyl-sn-glycero-3-phosphoglycerol (n-C12:0) + H2O -> laurate + Glycerophosphoglycerol + H+  (cytosol)
   Genes: BCB4264_RS09180 or BCB4264_RS24015

197. Lysophospholipase L2 (2-acylglycerophosphoglycerol, n-C14:0), EC 3.1.1.5
   2-Acyl-sn-glycero-3-phosphoglycerol (n-C14:0) + H2O -> Glycerophosphoglycerol + H+ + tetradecanoate (n-C14:0)  (cytosol)
   Genes: BCB4264_RS09180 or BCB4264_RS24015

198. Lysophospholipase L2 (2-acylglycerophosphoglycerol, n-C14:1), EC 3.1.1.5
   2-Acyl-sn-glycero-3-phosphoglycerol (n-C14:1) + H2O -> Glycerophosphoglycerol + H+ + tetradecenoate (n-C14:1)  (cytosol)
   Genes: BCB4264_RS24015 or BCB4264_RS09180

199. Lysophospholipase L2 (2-acylglycerophosphoglycerol, n-C16:0), EC 3.1.1.5
   2-Acyl-sn-glycero-3-phosphoglycerol (n-C16:0) + H2O -> Glycerophosphoglycerol + H+ + Hexadecanoate (n-C16:0)  (cytosol)
   Genes: BCB4264_RS09180 or BCB4264_RS24015

200. Lysophospholipase L2 (2-acylglycerophosphoglycerol, n-C16:1), EC 3.1.1.5
   2-Acyl-sn-glycero-3-phosphoglycerol (n-C16:1) + H2O -> Glycerophosphoglycerol + H+ + Hexadecenoate (n-C16:1)  (cytosol)
   Genes: BCB4264_RS24015 or BCB4264_RS09180

201. Lysophospholipase L2 (2-acylglycerophosphoglycerol, n-C18:0), EC 3.1.1.5
   2-Acyl-sn-glycero-3-phosphoglycerol (n-C18:0) + H2O -> Glycerophosphoglycerol + H+ + octadecanoate (n-C18:0)  (cytosol)
   Genes: BCB4264_RS24015 or BCB4264_RS09180

202. Lysophospholipase L2 (2-acylglycerophosphoglycerol, n-C18:1), EC 3.1.1.5
   2-Acyl-sn-glycero-3-phosphoglycerol (n-C18:1) + H2O -> Glycerophosphoglycerol + H+ + octadecenoate (n-C18:1)  (cytosol)
   Genes: BCB4264_RS24015 or BCB4264_RS09180

203. CTP:N-methylethanolamine-phosphate cytidylyltransferase
   N-methylethanolaminium phosphate(1-) + CTP + H+ <-> CDP-N-methylethanolamine + Diphosphate  (cytosol)
   Genes: WP_000288283.1 or BCB4264_RS00545

Subsystem: Glycerophospholipid metabolism